A KEGG organism pathway
Organism: Enterococcus faecalis 7L76 (Prokaryotes > Bacteria > Bacilli > Enterococcus)
Projected from a reference pathway through KEGG orthologs, so not all of it need apply to this organism.

## Interactions and regulation (reference wiring, genes placed by orthology)
- ENT_12350 [agrA] induces expression of ENT_12350 [agrA] and ENT_12340 [agrB].
- ENT_06070 [luxS] is linked to R-THMF (relation type not given).
- ENT_12350 [agrA] induces expression of ENT_12320 [gelE].

## Genes
- ENT_06070: LuxS protein involved in autoinducer AI2 synthesis [K07173; EC 4.4.1.21]
- ENT_06510: Spermidine/putrescine-binding periplasmic protein [K02055]
- ENT_06470: ABC-type spermidine/putrescine transport system, permease component I [K02054]
- ENT_12340: Membrane protein putatively involved in post-translational modification of the autoinducing quorum-sensing peptide [K07813]
- ENT_12350: Response regulator of the LytR/AlgR family [K07707]
- ENT_01170: ABC-type oligopeptide transport system, periplasmic component [K15580]
- ENT_05100: ABC-type oligopeptide transport system, periplasmic component [K15580]
- ENT_27880: ABC-type oligopeptide transport system, periplasmic component [K15580]
- ENT_12060: ABC-type oligopeptide transport system, periplasmic component [K15580]
- ENT_22850: ABC-type oligopeptide transport system, periplasmic component [K15580]
- ENT_18890: ABC-type oligopeptide transport system, periplasmic component [K15580]
- ENT_21820: ABC-type oligopeptide transport system, periplasmic component [K15580]
- ENT_28300: ABC-type oligopeptide transport system, periplasmic component [K15580]
- ENT_21790: ABC-type dipeptide/oligopeptide/nickel transport systems, permease components [K15582]
- ENT_21780: oligopeptide/dipeptide ABC transporter, ATP-binding protein, C-terminal domain [K15583]
- ENT_21770: ATPase components of various ABC-type transport systems, contain duplicated ATPase [K10823]
- ENT_28460: ABC-type dipeptide transport system, periplasmic component [K02035]
- ENT_28480: ABC-type dipeptide/oligopeptide/nickel transport systems, permease components [K02033]
- ENT_28470: ABC-type dipeptide/oligopeptide/nickel transport systems, permease components [K02034]
- ENT_28500: ABC-type dipeptide/oligopeptide/nickel transport system, ATPase component [K02031]
- ENT_28490: ATPase components of various ABC-type transport systems, contain duplicated ATPase [K02032]
- ENT_12220: tagatose-bisphosphate aldolase [K01635; EC 4.1.2.40]
- ENT_24240: tagatose-bisphosphate aldolase [K01635; EC 4.1.2.40]
- ENT_30000: Major membrane immunogen, membrane-anchored lipoprotein [K20379]
- ENT_03830: Gram positive anchor./Glucan-binding protein C. [K20382]
- ENT_12320: aureolysin . Metallo peptidase. MEROPS family M04 [K08605; EC 3.4.24.30]
- ENT_18930: protein translocase subunit secE/sec61 gamma [K03073]
- ENT_17940: protein translocase, SecG subunit [K03075]
- ENT_21910: protein translocase subunit yajC [K03210]
- ENT_11790: protein translocase subunit secA [K03070; EC 7.4.2.8]
- ENT_28420: signal recognition particle-docking protein FtsY [K03110]
- ENT_11070: signal recognition particle subunit FFH/SRP54 (srp54) [K03106; EC 3.6.5.4]

Name of this pathway: Quorum sensing - Enterococcus faecalis 7L76
KEGG pathway ene02024
Class: Cellular Processes > Cellular community - prokaryotes
